One subsystem of SRR9275541.asm1 (Gibbons-Lab/2021_microbiome_course_data), a genome-scale metabolic model of an organism or community that the file does not name: 11 reactions and 4 genes.
The model file names no subsystems; reactions are grouped by the subsystem or pathway that their identifiers have in BiGG, VMH, KEGG or MetaCyc, so a group may be only a fragment of its pathway.

1. TNT nitroreductase 4 Hydroxylamino 2 6 dinitrotoluene
   H+ + 2 NADPH + 2 4 6 Trinitrotoluene -> 4 Hydroxylamino 2 6 dinitrotoluene + H2O + 2 NADP+  (cytosol)
   Genes: k141_79_284

2. 2 4 6 dinitrotoluene meisenheimer dihydrideTNT derived hydroxylamines condensation
   4 Hydroxylamino 2 6 dinitrotoluene + 2 4 6 trinitrotoluene Meisenheimer dihydride complex -> N N bis 3 5 dinitrotolyl amine + H2O + Nitrite  (cytosol)
   Genes: none (spontaneous)

3. N N bis 3 5 dinitrotolyl  amine extrusion pump
   N N bis 3 5 dinitrotolyl amine [cytosol] + H+ [periplasm] -> N N bis 3 5 dinitrotolyl amine [extracellular space] + H+ [cytosol]
   Genes: k141_113_15 and k141_114_12 and k141_169_51

4. TNT nitroreductase 4 Hydroxylamino 2 6 dinitrotoluene
   H+ + 2 NADH + 2 4 6 Trinitrotoluene -> 4 Hydroxylamino 2 6 dinitrotoluene + H2O + 2 NAD+  (cytosol)
   Genes: k141_79_284

5. TNT nitroreductase 2 Hydroxylamino 4 6 dinitrotoluene
   H+ + 2 NADPH + 2 4 6 Trinitrotoluene -> 2 Hydroxylamino 4 6 dinitrotoluene + H2O + 2 NADP+  (cytosol)
   Genes: k141_79_284

6. 2 4 6 dinitrotoluene meisenheimer dihydrideTNT derived hydroxylamines condensation
   2 Hydroxylamino 4 6 dinitrotoluene + 2 4 6 trinitrotoluene Meisenheimer dihydride complex -> N 2 methyl 3 5 dinitrophenyl 4 methyl 3 5 dinitroaniline + H2O + Nitrite  (cytosol)
   Genes: none (spontaneous)

7. N  2 methyl 3 5 dinitrophenyl  4 methyl 3 5 dinitroaniline extrusion pump
   N 2 methyl 3 5 dinitrophenyl 4 methyl 3 5 dinitroaniline [cytosol] + H+ [periplasm] -> N 2 methyl 3 5 dinitrophenyl 4 methyl 3 5 dinitroaniline [extracellular space] + H+ [cytosol]
   Genes: k141_113_15 and k141_114_12 and k141_169_51

8. TNT nitroreductase 2 Hydroxylamino 4 6 dinitrotoluene
   H+ + 2 NADH + 2 4 6 Trinitrotoluene -> 2 Hydroxylamino 4 6 dinitrotoluene + H2O + 2 NAD+  (cytosol)
   Genes: k141_79_284

9. TNT nitroreductase Meisenheimer monohydride complex forming
   H+ + NADPH + 2 2 4 6 Trinitrotoluene -> NADP+ + 2 2 4 6 Trinitrotoluene Meisenheimer monohydride complex  (cytosol)

10. TNT nitroreductase Meisenheimer dihydride complex forming
   H+ + NADPH + 2 2 4 6 Trinitrotoluene Meisenheimer monohydride complex -> NADP+ + 2 2 4 6 trinitrotoluene Meisenheimer dihydride complex  (cytosol)

11. 2 4 6 trinitrotoluene extrusion pump
   H+ [periplasm] + 2 4 6 Trinitrotoluene [cytosol] -> H+ [cytosol] + 2 4 6 Trinitrotoluene [extracellular space]
   Genes: k141_113_15 and k141_114_12 and k141_169_51

Genes: k141_113_15, k141_114_12, k141_169_51, k141_79_284

Subsystem: Xenobiotic tolerance